One subsystem of 867914.5 (emmamglass/PATHGENN), a genome-scale metabolic model of Staphylococcus aureus LAC: 9 reactions and 12 genes.
The model file names no subsystems; reactions are grouped by the subsystem or pathway that their identifiers have in BiGG, VMH, KEGG or MetaCyc, so a group may be only a fragment of its pathway.
Identifiers like sac:SACOL2084 are KEGG genes, often of other species, which seem to stand in for this genome's matching genes.

1. Hydroxyethylthiazole Kinase, EC 2.7.1.50
   4-Methyl-5--2-hydroxyethyl-thiazole + ATP ⇌ ADP + H+ + 4-Methyl-5--2-phosphoethyl-thiazole  (cytosol)
   Genes: sac:SACOL2084

2. Tmp-Ppase, EC 2.5.1.3
   4-Methyl-5--2-phosphoethyl-thiazole + 4-Amino-2-methyl-5-diphosphomethylpyrimidine + H+ ⇌ PPi + Thiamine phosphate  (cytosol)
   Genes: sau:SA1894

3. Rxnqt-4191.D, EC 3.1.3.-, 3.1.3.100, 3.1.3.2
   Thiamine phosphate + H2O → Thiamin + Phosphate + H+  (cytosol)
   Genes: psuu:Psuf_007680 or mle:ML0791 or llm:llmg_1854 or sac:SACOL2648 or sac:SACOL1234

4. Thiamine Pyrophosphokinase, EC 2.7.6.2
   ATP + Thiamin ⇌ AMP + TPP + H+  (cytosol)
   Genes: sam:MW1106

5. Thiamin Diphosphate Phosphohydrolase, EC 3.6.1.15
   H2O + TPP ⇌ Phosphate + H+ + Thiamine phosphate  (cytosol)
   Genes: psuu:Psuf_007680 or mle:ML0791 or sac:SACOL1234

6. ATP:thiamine phosphotransferase, EC 2.7.1.89
   ADP + Thiamine phosphate → ATP + Thiamin  (cytosol)
   Genes: ooi:A6A10_01560

7. Hydroxymethylpyrimidine Kinase (Phosphorylating), EC 2.7.1.49
   Toxopyrimidine + ATP ⇌ ADP + H+ + 4-Amino-5-phosphomethyl-2-methylpyrimidine  (cytosol)
   Genes: vhr:AL538_20305 or sac:SACOL2085

8. Hydroxymethylpyrimidine Phosphokinase, EC 2.7.4.7
   4-Amino-5-phosphomethyl-2-methylpyrimidine + ATP ⇌ ADP + 4-Amino-2-methyl-5-diphosphomethylpyrimidine  (cytosol)
   Genes: vhr:AL538_20305 or sac:SACOL2085

9. Thiamin Hydrolase, EC 3.5.99.2
   Toxopyrimidine + 4-Methyl-5--2-hydroxyethyl-thiazole → H2O + Thiamin  (cytosol)
   Genes: sau:SA1897

Subsystem: Thiamine metabolism